Path2Models BMID000000142620: Zeatin biosynthesis
Organism: Listeria monocytogenes J0161
1 reaction and 1 gene.
The model assigns no subsystems; reactions are grouped by the KEGG pathway of their KEGG reaction, so a group may be only a fragment of its pathway. Arrows are two-way because the pipeline did not curate directions.

- Dimethylallyl diphosphate + polynucleotide <-> diphosphate(3-) + tRNA containing 6-isopentenyladenosine in the intracellular. delta2-isopentenyl-diphosphate:tRNA isopentenyltransferase (EC 2.5.1.75, 2.5.1.8), encoded by LMOG_00419. KEGG R01122.